One subsystem of Ruminococcus sp. 5_1_39BFAA (cgj-tang/MAMBO_MCMC_run), a genome-scale metabolic model of Ruminococcus sp. 5: 3 reactions and 5 genes.
The model file names no subsystems; reactions are grouped by the subsystem or pathway that their identifiers have in BiGG, VMH, KEGG or MetaCyc, so a group may be only a fragment of its pathway.

- H2O + Raffinose -> D-Galactose + Sucrose in the cytosol. Raffinose galactohydrolase (EC 3.2.1.22), encoded by 0000000.0.peg.2374 [g338] or 0000000.0.peg.2380 [g339].
- ATP + D-Galactose -> ADP + (2R,3R,4S,5R,6R)-3,4,5-trihydroxy-6-(hydroxymethyl)oxan-2-yl phosphate + H+ in the cytosol. galactokinase (EC 2.7.1.6), encoded by 0000000.0.peg.1568 [g336].
- (2R,3R,4S,5R,6R)-3,4,5-trihydroxy-6-(hydroxymethyl)oxan-2-yl phosphate + H+ + UTP <-> Diphosphate + UDP-D-galactose(2-) in the cytosol. galactose-1-phosphate uridylyltransferase (EC 2.7.7.12), encoded by 0000000.0.peg.2608 [g340] or 0000000.0.peg.320 [g341].

Genes: 0000000.0.peg.1568, 0000000.0.peg.2608, 0000000.0.peg.320, 0000000.0.peg.2374, 0000000.0.peg.2380

Subsystem: Galactose metabolism